Organism: Mus musculus
Category: Metabolic
Propagated by homology from PW034378

Summary
A triglyceride (TG, triacylglycerol, TAG, or triacylglyceride) is an ester derived from glycerol and three fatty acids. Triglycerides are the main constituents of body fat in humans and other animals, as well as vegetable fat. They are also present in the blood to enable the bidirectional transference of adipose fat and blood glucose from the liver, and are a major component of human skin oils. (Wikipedia) De novo biosynthesis of triglycerides is also known as the phosphatidic acid pathway, and it is mainly associated with the liver and adipose tissue. All membrane-localized enzymes are coloured dark green in the image. First, dihydroxyacetone phosphate (or glycerone phosphate) from glycolysis is used by the cytosolic enzyme glycerol-3-phosphate dehydrogenase [NAD(+)] to synthesize sn-glycerol 3-phosphate. Second, the mitochondrial outer membrane enzyme glycerol-3-phosphate acyltransferase esterifies an acyl-group to the sn-1 position of sn-glycerol 3-phosphate to form 1-acyl-sn-glycerol 3-phosphate (lysophosphatidic acid or LPA). The next three steps are localized to the endoplasmic reticulum membrane. The enzyme 1-acyl-sn-glycerol-3-phosphate acyltransferase converts LPA into phosphatidic acid (1,2-diacyl-sn-glycerol 3-phosphate) by esterifying an acyl-group to the sn-2 position of the glycerol backbone. Next, magnesium-dependent phosphatidate phosphatase catalyzes the conversion of phosphatidic acid into diacylglycerol. Last, the enzyme diacylglycerol O-acyltransferase synthesizes triacylglycerol from diacylglycerol and a fatty acyl-CoA.

Reactions among these elements
1. Dihydroxyacetone phosphate + NADH => Glycerol 3-phosphate + NAD; catalyst: Glycerol-3-phosphate dehydrogenase [NAD(+)], cytoplasmic (Gpd1)
2. Nonadecanoyl-CoA + Glycerol 3-phosphate => Coenzyme A + LysoPA(19:0/0:0); catalyst: Glycerol-3-phosphate acyltransferase (Gpam), glycerol-3-phosphate acyltransferase
3. LysoPA(19:0/0:0) + Anteisopentacosanoyl-CoA => Coenzyme A + PA(19:0/a-25:0); catalyst: 1-Acyl-sn-glycerol-3-phosphate acyltransferase (Agpat2)
4. PA(19:0/a-25:0) + Water => DG(19:0/a-25:0/0:0) + Phosphate; catalyst: Phosphatidate phosphatase (Lpin1)
5. DG(19:0/a-25:0/0:0) + Decanoyl-CoA => TG(19:0/a-25:0/10:0) + Coenzyme A; catalyst: Diacylglycerol O-acyltransferase

Proteins
Glycerol-3-phosphate dehydrogenase [NAD(+)], cytoplasmic (Gpd1, P13707); Glycerol-3-phosphate dehydrogenase [NAD(+)], cytoplasmic (Gpd1, Q5DTS5); Glycerol-3-phosphate acyltransferase; 1-acyl-sn-glycerol-3-phosphate acyltransferase

Genes in the diagram
Gpam, Agpat1, Lpin1, Dgat1

Metabolites
Anteisopentacosanoyl-CoA; Coenzyme A; Decanoyl-CoA; DG(19:0/a-25:0/0:0); Dihydroxyacetone phosphate; Glycerol 3-phosphate; Hydrogen Ion; LysoPA(19:0/0:0); NAD; NADH; Nonadecanoyl-CoA; PA(19:0/a-25:0); Phosphate; TG(19:0/a-25:0/10:0); Water

Pathway: De Novo Triacylglycerol Biosynthesis TG(19:0/a-25:0/10:0) (PW142128)